Phenylalanine metabolism - Staphylococcus aureus CA-347 (MRSA)
KEGG pathway sauc00360
Organism: Staphylococcus aureus CA-347 (MRSA) (Prokaryotes > Bacteria > Bacilli > Staphylococcus)
Projected from a reference pathway through KEGG orthologs, so not all of it need apply to this organism.
Class: Metabolism > Amino acid metabolism

[Reactions]
* Phenylpyruvate <=> L-Phenylalanine. L-Phenylalanine + 2-Oxoglutarate <=> Phenylpyruvate + L-Glutamate (R00694, EC 2.6.1.9). Catalysed by histidinol-phosphate aminotransferase: CA347_2757, hisC (CA347_740).
* D-Phenylalanine <=> Phenylpyruvate. D-Phenylalanine + 2-Oxoglutarate <=> Phenylpyruvate + D-Glutamate (R01582, EC 2.6.1.21). Catalysed by D-alanine transaminase: dat (CA347_1741).
